# Metabolic pathways - Cellulomonas fengjieae (part 2 of 6)
KEGG pathway cfen01100
Organism: Cellulomonas fengjieae (Prokaryotes > Bacteria > Actinomycetota > Cellulomonas)
Genes are placed on KEGG's reference pathway by orthology. The organism may not use every step.

[Pantothenate biosynthesis, valine/L-aspartate => pantothenate (module M00119, complete in this genome)]
(5) (R)-Pantoate + beta-Alanine <=> Pantothenate. ATP + (R)-Pantoate + beta-Alanine <=> AMP + Diphosphate + Pantothenate (R02473, EC 6.3.2.1). Catalysed by pantoate--beta-alanine ligase: panC (KG102_01770).

[Pentose phosphate pathway, non-oxidative phase, fructose-6P => ribose-5P (module M00007, complete in this genome)]
(1) D-Fructose 6-phosphate + D-Glyceraldehyde 3-phosphate <=> D-Erythrose 4-phosphate + D-Xylulose 5-phosphate (R01067, EC 2.2.1.1). Catalysed by transketolase: KG102_08540.
(2) D-Erythrose 4-phosphate + D-Fructose 6-phosphate <=> Sedoheptulose 7-phosphate + D-Glyceraldehyde 3-phosphate. Sedoheptulose 7-phosphate + D-Glyceraldehyde 3-phosphate <=> D-Erythrose 4-phosphate + D-Fructose 6-phosphate (R08575, EC 2.2.1.2). Catalysed by transaldolase: tal (KG102_08535).
(3) Sedoheptulose 7-phosphate + D-Glyceraldehyde 3-phosphate <=> D-Ribose 5-phosphate + D-Xylulose 5-phosphate (R01641, EC 2.2.1.1). Catalysed by transketolase: KG102_08540.
(4) D-Xylulose 5-phosphate <=> D-Ribulose 5-phosphate. D-Ribulose 5-phosphate <=> D-Xylulose 5-phosphate (R01529, EC 5.1.3.1). Catalysed by ribulose-phosphate 3-epimerase: rpe (KG102_09175).
(5) D-Ribulose 5-phosphate <=> D-Ribose 5-phosphate. D-Ribose 5-phosphate <=> D-Ribulose 5-phosphate (R01056, EC 5.3.1.6). Catalysed by ribose 5-phosphate isomerase B: KG102_05920.

[Coenzyme A biosynthesis, pantothenate => CoA (module M00120, complete in this genome)]
(1) Pantothenate <=> D-4'-Phosphopantothenate. ATP + Pantothenate <=> ADP + D-4'-Phosphopantothenate (R03018, EC 2.7.1.33). Catalysed by type I pantothenate kinase: coaA (KG102_13225).
(2) D-4'-Phosphopantothenate <=> (R)-4'-Phosphopantothenoyl-L-cysteine. CTP + D-4'-Phosphopantothenate + L-Cysteine <=> CMP + Diphosphate + (R)-4'-Phosphopantothenoyl-L-cysteine (R04231, EC 6.3.2.5). Catalysed by phosphopantothenoylcysteine decarboxylase / phosphopantothenate---cysteine ligase: coaBC (KG102_09205).
(3) (R)-4'-Phosphopantothenoyl-L-cysteine <=> Pantetheine 4'-phosphate. (R)-4'-Phosphopantothenoyl-L-cysteine <=> Pantetheine 4'-phosphate + CO2 (R03269, EC 4.1.1.36). Catalysed by phosphopantothenoylcysteine decarboxylase / phosphopantothenate---cysteine ligase: coaBC.
(4) Pantetheine 4'-phosphate <=> Dephospho-CoA. ATP + Pantetheine 4'-phosphate <=> Diphosphate + Dephospho-CoA (R03035, EC 2.7.7.3). Catalysed by pantetheine-phosphate adenylyltransferase: coaD (KG102_11580).
(5) Dephospho-CoA <=> CoA. ATP + Dephospho-CoA <=> ADP + CoA (R00130, EC 2.7.1.24). Catalysed by dephospho-CoA kinase: KG102_08415.

[GABA (gamma-Aminobutyrate) shunt (module M00027, complete in this genome)]
(1) L-Glutamate <=> 4-Aminobutanoate. L-Glutamate <=> 4-Aminobutanoate + CO2 (R00261, EC 4.1.1.15). Catalysed by glutamate decarboxylase: KG102_06120.
(2) 4-Aminobutanoate <=> Succinate semialdehyde. 4-Aminobutanoate + 2-Oxoglutarate <=> Succinate semialdehyde + L-Glutamate (R01648, EC 2.6.1.19). Catalysed by 4-aminobutyrate aminotransferase / (S)-3-amino-2-methylpropionate transaminase / 5-aminovalerate transaminase: gabT (KG102_06600).
(3) Succinate semialdehyde <=> Succinate. Succinate semialdehyde + NAD+ + H2O <=> Succinate + NADH + H+ (R00713, EC 1.2.1.16). Catalysed by succinate-semialdehyde dehydrogenase / glutarate-semialdehyde dehydrogenase: KG102_06760, KG102_13095. Alternatively: Succinate semialdehyde + NADP+ + H2O <=> Succinate + NADPH + H+ (R00714, EC 1.2.1.16, 1.2.1.79). Catalysed by succinate-semialdehyde dehydrogenase / glutarate-semialdehyde dehydrogenase: KG102_06760, KG102_13095.

[Adenine ribonucleotide biosynthesis, IMP => ADP,ATP (module M00049, complete in this genome)]
(1) IMP <=> N6-(1,2-Dicarboxyethyl)-AMP. GTP + IMP + L-Aspartate <=> GDP + Orthophosphate + N6-(1,2-Dicarboxyethyl)-AMP (R01135, EC 6.3.4.4). Catalysed by adenylosuccinate synthase: KG102_14935.
(2) N6-(1,2-Dicarboxyethyl)-AMP <=> AMP. N6-(1,2-Dicarboxyethyl)-AMP <=> Fumarate + AMP (R01083, EC 4.3.2.2). Catalysed by adenylosuccinate lyase: purB.
(3) AMP <=> ADP. ATP + AMP <=> 2 ADP (R00127, EC 2.7.4.3). Catalysed by adenylate kinase: KG102_13335.
(4) ADP <=> ATP. ATP + NDP <=> ADP + Nucleoside triphosphate (R00331, EC 2.7.4.6). Catalysed by nucleoside-diphosphate kinase: ndk.

[UDP-Glc biosynthesis, Glc => UDP-Glc (module M00549, complete in this genome)]
(1) alpha-D-Glucose <=> alpha-D-Glucose 6-phosphate. Reaction R01786 (KG102_10280), as in step 1 of module M00001. Alternatively: Reaction R02189 (KG102_10800, KG102_13285), as in step 1 of module M00001.
(2) alpha-D-Glucose 6-phosphate <=> D-Glucose 1-phosphate. D-Glucose 1-phosphate <=> alpha-D-Glucose 6-phosphate (R00959, EC 5.4.2.2). Catalysed by phosphoglucomutase: pgm (KG102_00905).
(3) D-Glucose 1-phosphate <=> UDP-glucose. UTP + D-Glucose 1-phosphate <=> Diphosphate + UDP-glucose (R00289, EC 2.7.7.9). Catalysed by UTP--glucose-1-phosphate uridylyltransferase: galU (KG102_02815).

[Glycine cleavage system (module M00621, complete in this genome)]
(1) Glycine + Lipoylprotein <=> [Protein]-S8-aminomethyldihydrolipoyllysine + CO2 (R03425, EC 1.4.4.2). Catalysed by glycine cleavage system P protein (glycine dehydrogenase): gcvP (KG102_00375).
(2) [Protein]-S8-aminomethyldihydrolipoyllysine + Tetrahydrofolate <=> Dihydrolipoylprotein + 5,10-Methylenetetrahydrofolate + Ammonia (R04125, EC 2.1.2.10). Catalysed by glycine cleavage system T protein (aminomethyltransferase): gcvT (KG102_00380).
(3) Dihydrolipoylprotein <=> Lipoylprotein. Dihydrolipoylprotein + NAD+ <=> Lipoylprotein + NADH + H+ (R03815, EC 1.8.1.4). Catalysed by dihydrolipoyl dehydrogenase: lpdA.
(4) From the substrate of step 2: Glycine + Tetrahydrofolate <=> Ammonia + 5,10-Methylenetetrahydrofolate. Glycine + Tetrahydrofolate + NAD+ <=> 5,10-Methylenetetrahydrofolate + Ammonia + CO2 + NADH + H+ (R01221, EC 1.4.1.27). Catalysed by glycine cleavage system P protein (glycine dehydrogenase): gcvP; dihydrolipoyl dehydrogenase: lpdA; glycine cleavage system T protein (aminomethyltransferase): gcvT; glycine cleavage system H protein: gcvH (KG102_00385).

[Leucine biosynthesis, 2-oxoisovalerate => 2-oxoisocaproate (module M00432, complete in this genome)]
(1) 3-Methyl-2-oxobutanoic acid + Acetyl-CoA <=> alpha-Isopropylmalate. alpha-Isopropylmalate + CoA <=> Acetyl-CoA + 3-Methyl-2-oxobutanoic acid + H2O (R01213, EC 2.3.3.13). Catalysed by 2-isopropylmalate synthase: cimA (KG102_04530), leuA (KG102_11100).
(2) alpha-Isopropylmalate => (2R,3S)-3-Isopropylmalate. alpha-Isopropylmalate <=> 2-Isopropylmaleate + H2O (R03968, EC 4.2.1.33). Catalysed by 3-isopropylmalate/(R)-2-methylmalate dehydratase large subunit: leuC (KG102_11675); 3-isopropylmalate/(R)-2-methylmalate dehydratase small subunit: leuD (KG102_11670). Then: (2R,3S)-3-Isopropylmalate <=> 2-Isopropylmaleate + H2O (R04001, EC 4.2.1.33). Catalysed by 3-isopropylmalate/(R)-2-methylmalate dehydratase large subunit: leuC; 3-isopropylmalate/(R)-2-methylmalate dehydratase small subunit: leuD.
(3) (2R,3S)-3-Isopropylmalate <=> 4-Methyl-2-oxopentanoate. (2R,3S)-3-Isopropylmalate + NAD+ <=> (2S)-2-Isopropyl-3-oxosuccinate + NADH + H+ (R04426, EC 1.1.1.85). Catalysed by 3-isopropylmalate dehydrogenase: KG102_04510. Then: 4-Methyl-2-oxopentanoate + CO2 <=> (2S)-2-Isopropyl-3-oxosuccinate (R01652). Non-enzymatic.

[Lipoic acid biosynthesis, plants and bacteria, octanoyl-ACP => dihydrolipoyl-E2/H (module M00881, complete in this genome)]
(1) Octanoyl-[acp] <=> [Lipoyl-carrier protein E2]-N6-octanoyl-L-lysine. Octanoyl-[acp] + Lipoyl-carrier protein E2 <=> [Lipoyl-carrier protein E2]-N6-octanoyl-L-lysine + Acyl-carrier protein (R12427, EC 2.3.1.181). Catalysed by lipoyl(octanoyl) transferase: lipB (KG102_10505).
(2) [Lipoyl-carrier protein E2]-N6-octanoyl-L-lysine <=> Enzyme N6-(dihydrolipoyl)lysine. [Lipoyl-carrier protein E2]-N6-octanoyl-L-lysine + [Fe-S] cluster scaffold protein carrying a [4Fe-4S]2+ cluster + 2 S-Adenosyl-L-methionine + 2 Reduced [2Fe-2S] ferredoxin + 8 H+ <=> Enzyme N6-(dihydrolipoyl)lysine + [Fe-S] cluster scaffold protein + 2 Hydrogen sulfide + 4 Fe2+ + 2 L-Methionine + 2 5'-Deoxyadenosine + 2 Oxidized [2Fe-2S] ferredoxin (R12423, EC 2.8.1.8). Catalysed by lipoyl synthase: lipA (KG102_10510).
(3) From the substrate of step 1: Octanoyl-[acp] <=> [Glycine cleavage system H]-N6-octanoyl-L-lysine. Octanoyl-[acp] + Glycine cleavage system H <=> [Glycine cleavage system H]-N6-octanoyl-L-lysine + Acyl-carrier protein (R12428, EC 2.3.1.181). Catalysed by lipoyl(octanoyl) transferase: lipB.
(4) [Glycine cleavage system H]-N6-octanoyl-L-lysine <=> Dihydrolipoylprotein. [Glycine cleavage system H]-N6-octanoyl-L-lysine + [Fe-S] cluster scaffold protein carrying a [4Fe-4S]2+ cluster + 2 S-Adenosyl-L-methionine + 2 Reduced [2Fe-2S] ferredoxin + 8 H+ <=> Dihydrolipoylprotein + [Fe-S] cluster scaffold protein + 2 Hydrogen sulfide + 4 Fe2+ + 2 L-Methionine + 2 5'-Deoxyadenosine + 2 Oxidized [2Fe-2S] ferredoxin (R12424, EC 2.8.1.8). Catalysed by lipoyl synthase: lipA.

[Serine biosynthesis, glycerate-3P => serine (module M00020, complete in this genome)]
(1) 3-Phospho-D-glycerate <=> 3-Phosphonooxypyruvate. 3-Phospho-D-glycerate + NAD+ <=> 3-Phosphonooxypyruvate + NADH + H+ (R01513, EC 1.1.1.95). Catalysed by D-3-phosphoglycerate dehydrogenase / 2-oxoglutarate reductase: serA (KG102_06985).
(2) 3-Phosphonooxypyruvate <=> O-Phospho-L-serine. O-Phospho-L-serine + 2-Oxoglutarate <=> 3-Phosphonooxypyruvate + L-Glutamate (R04173, EC 2.6.1.52). Catalysed by phosphoserine aminotransferase: KG102_02525.
(3) O-Phospho-L-serine <=> L-Serine. O-Phospho-L-serine + H2O <=> L-Serine + Orthophosphate (R00582, EC 3.1.3.3). Catalysed by phosphoserine phosphatase: serB (KG102_07570).

[Proline biosynthesis, glutamate => proline (module M00015, complete in this genome)]
(1) L-Glutamate <=> L-Glutamyl 5-phosphate. ATP + L-Glutamate <=> ADP + L-Glutamyl 5-phosphate (R00239, EC 2.7.2.11). Catalysed by glutamate 5-kinase: KG102_11495.
(2) L-Glutamyl 5-phosphate <=> L-Glutamate 5-semialdehyde. L-Glutamate 5-semialdehyde + Orthophosphate + NADP+ <=> L-Glutamyl 5-phosphate + NADPH + H+ (R03313, EC 1.2.1.41). Catalysed by glutamate-5-semialdehyde dehydrogenase: KG102_11485.
(3) L-Glutamate 5-semialdehyde <=> (S)-1-Pyrroline-5-carboxylate. L-Glutamate 5-semialdehyde <=> (S)-1-Pyrroline-5-carboxylate + H2O (R03314). Non-enzymatic.
(4) (S)-1-Pyrroline-5-carboxylate <=> L-Proline. L-Proline + NADP+ <=> (S)-1-Pyrroline-5-carboxylate + NADPH + H+ (R01251, EC 1.5.1.2). Catalysed by pyrroline-5-carboxylate reductase: KG102_14020.

[Dissimilatory nitrate reduction, nitrate => ammonia (module M00530, complete in this genome)]
(1) Nitrate <=> Nitrite. Nitrite + Acceptor + H2O <=> Nitrate + Reduced acceptor (R00798, EC 1.7.99.-). Catalysed by assimilatory nitrate reductase electron transfer subunit: KG102_12270; nitrate reductase / nitrite oxidoreductase, alpha subunit: KG102_14375; nitrate reductase / nitrite oxidoreductase, beta subunit: narH (KG102_14370); assimilatory nitrate reductase catalytic subunit: KG102_12275; nitrate reductase gamma subunit: narI (KG102_14360). Alternatively: Nitrate + Hydroquinone <=> Nitrite + Quinone + H2O (R09497, EC 1.7.5.1). Catalysed by nitrate reductase / nitrite oxidoreductase, alpha subunit: KG102_14375; nitrate reductase / nitrite oxidoreductase, beta subunit: narH; nitrate reductase gamma subunit: narI.
(2) Nitrite <=> Ammonia. Ammonia + 3 NAD+ + 2 H2O <=> Nitrite + 3 NADH + 3 H+ (R00787, EC 1.7.1.15). Catalysed by nitrite reductase (NADH) large subunit: nirB (KG102_12250); nitrite reductase (NADH) small subunit: nirD (KG102_12245).

[dTDP-L-Rha biosynthesis, Glc-1P => dTDP-L-Rha (module M00793, complete in this genome)]
(1) D-Glucose 1-phosphate <=> dTDP-glucose. dTTP + D-Glucose 1-phosphate <=> Diphosphate + dTDP-glucose (R02328, EC 2.7.7.24). Catalysed by glucose-1-phosphate thymidylyltransferase: rfbA (KG102_11875).
(2) dTDP-glucose <=> dTDP-4-oxo-6-deoxy-D-glucose. dTDP-glucose <=> dTDP-4-oxo-6-deoxy-D-glucose + H2O (R06513, EC 4.2.1.46). Catalysed by dTDP-glucose 4,6-dehydratase: KG102_08165, rfbB (KG102_12055).
(3) dTDP-4-oxo-6-deoxy-D-glucose <=> dTDP-4-dehydro-beta-L-rhamnose. Reaction R06514. No gene is listed for this step.
(4) dTDP-4-dehydro-beta-L-rhamnose <=> dTDP-L-rhamnose. dTDP-L-rhamnose + NADP+ <=> dTDP-4-dehydro-beta-L-rhamnose + NADPH + H+ (R02777, EC 1.1.1.133). Catalysed by dTDP-4-dehydrorhamnose reductase: rfbD (KG102_11910).

[GDP-Man biosynthesis, Fru-6P => GDP-Man (module M01000, complete in this genome)]
(1) D-Fructose 6-phosphate <=> D-Mannose 6-phosphate. D-Mannose 6-phosphate <=> D-Fructose 6-phosphate (R00772, EC 5.3.1.8). Catalysed by mannose-6-phosphate isomerase: manA (KG102_11870).
(2) D-Mannose 6-phosphate <=> D-Mannose 1-phosphate (R01818, EC 5.4.2.8). Catalysed by phosphomannomutase: KG102_03745, KG102_11825.
(3) D-Mannose 1-phosphate <=> GDP-mannose. GTP + D-Mannose 1-phosphate <=> Diphosphate + GDP-mannose (R00885, EC 2.7.7.13). Catalysed by mannose-1-phosphate guanylyltransferase: KG102_03670.

[Cysteine biosynthesis, serine => cysteine (module M00021, complete in this genome)]
(1) L-Serine <=> O-Acetyl-L-serine. L-Serine + Acetyl-CoA <=> O-Acetyl-L-serine + CoA (R00586, EC 2.3.1.30). Catalysed by serine O-acetyltransferase: cysE (KG102_05990).
(2) O-Acetyl-L-serine + Hydrogen sulfide <=> L-Cysteine. O-Acetyl-L-serine + Hydrogen sulfide <=> L-Cysteine + Acetate (R00897, EC 2.5.1.47). Catalysed by cysteine synthase: cysK (KG102_05995).

[UDP-Gal biosynthesis, Gal => UDP-Gal (module M00554, complete in this genome)]
(1) alpha-D-Galactose <=> alpha-D-Galactose 1-phosphate. ATP + alpha-D-Galactose <=> ADP + alpha-D-Galactose 1-phosphate (R01092, EC 2.7.1.6). Catalysed by galactokinase: galK (KG102_12705).
(2) alpha-D-Galactose 1-phosphate <=> UDP-alpha-D-galactose. UDP-glucose + alpha-D-Galactose 1-phosphate <=> D-Glucose 1-phosphate + UDP-alpha-D-galactose (R00955, EC 2.7.7.12). Catalysed by UDPglucose--hexose-1-phosphate uridylyltransferase: galT (KG102_12700).

[Phosphate acetyltransferase-acetate kinase pathway, acetyl-CoA => acetate (module M00579, complete in this genome)]
(1) Acetyl-CoA <=> Acetyl phosphate. Acetyl-CoA + Orthophosphate <=> CoA + Acetyl phosphate (R00230, EC 2.3.1.8). Catalysed by phosphate acetyltransferase: pta (KG102_13085).
(2) Acetyl phosphate <=> Acetate. ATP + Acetate <=> ADP + Acetyl phosphate (R00315, EC 2.7.2.1). Catalysed by acetate kinase: KG102_13090.

[Proline degradation, proline => glutamate (module M00970, complete in this genome)]
(1) L-Proline <=> (S)-1-Pyrroline-5-carboxylate. L-Proline + Quinone <=> (S)-1-Pyrroline-5-carboxylate + Hydroquinone (R01253, EC 1.5.5.2). Catalysed by RHH-type transcriptional regulator, proline utilization regulon repressor / proline dehydrogenase / delta 1-pyrroline-5-carboxylate dehydrogenase: KG102_12160.
(2) (S)-1-Pyrroline-5-carboxylate <=> L-Glutamate 5-semialdehyde. L-Glutamate 5-semialdehyde <=> (S)-1-Pyrroline-5-carboxylate + H2O (R03314). Non-enzymatic.
(3) L-Glutamate 5-semialdehyde <=> L-Glutamate. L-Glutamate 5-semialdehyde + NADP+ + H2O <=> L-Glutamate + NADPH + H+ (R13148, EC 1.2.1.88). Catalysed by RHH-type transcriptional regulator, proline utilization regulon repressor / proline dehydrogenase / delta 1-pyrroline-5-carboxylate dehydrogenase: KG102_12160.

[beta-Oxidation (module M00087, partly present)]
(1) Palmitoyl-CoA <=> trans-Hexadec-2-enoyl-CoA. Palmitoyl-CoA + FAD <=> trans-Hexadec-2-enoyl-CoA + FADH2 (R01279, EC 1.3.3.6, 1.3.8.7). Catalysed by acyl-CoA oxidase: KG102_14770; acyl-CoA dehydrogenase: KG102_12975.
(2) trans-Hexadec-2-enoyl-CoA <=> (S)-3-Hydroxyhexadecanoyl-CoA. Reaction R04738. No gene is listed for this step.
(3) (S)-3-Hydroxyhexadecanoyl-CoA <=> 3-Oxopalmitoyl-CoA. Reaction R04737. No gene is listed for this step.
(4) 3-Oxopalmitoyl-CoA <=> Tetradecanoyl-CoA + Acetyl-CoA. Tetradecanoyl-CoA + Acetyl-CoA <=> CoA + 3-Oxopalmitoyl-CoA (R03991, EC 2.3.1.16). Catalysed by acetyl-CoA acyltransferase: KG102_10020.
(5) Tetradecanoyl-CoA <=> trans-Tetradec-2-enoyl-CoA. Tetradecanoyl-CoA + FAD <=> trans-Tetradec-2-enoyl-CoA + FADH2 (R03990, EC 1.3.3.6, 1.3.8.7). Catalysed by acyl-CoA oxidase: KG102_14770; acyl-CoA dehydrogenase: KG102_12975.
(6) trans-Tetradec-2-enoyl-CoA <=> (S)-3-Hydroxytetradecanoyl-CoA. Reaction R04740. No gene is listed for this step.
(7) (S)-3-Hydroxytetradecanoyl-CoA <=> 3-Oxotetradecanoyl-CoA. Reaction R04739. No gene is listed for this step.
(8) 3-Oxotetradecanoyl-CoA <=> Lauroyl-CoA + Acetyl-CoA. Lauroyl-CoA + Acetyl-CoA <=> CoA + 3-Oxotetradecanoyl-CoA (R03858, EC 2.3.1.16). Catalysed by acetyl-CoA acyltransferase: KG102_10020.
(9) Lauroyl-CoA <=> 2-trans-Dodecenoyl-CoA. Lauroyl-CoA + FAD <=> 2-trans-Dodecenoyl-CoA + FADH2 (R03857, EC 1.3.3.6, 1.3.8.7). Catalysed by acyl-CoA oxidase: KG102_14770; acyl-CoA dehydrogenase: KG102_12975.
(10) 2-trans-Dodecenoyl-CoA <=> (S)-3-Hydroxydodecanoyl-CoA. Reaction R04170. No gene is listed for this step.
(11) (S)-3-Hydroxydodecanoyl-CoA <=> 3-Oxododecanoyl-CoA. Reaction R04741. No gene is listed for this step.
(12) 3-Oxododecanoyl-CoA <=> Decanoyl-CoA + Acetyl-CoA. Decanoyl-CoA + Acetyl-CoA <=> CoA + 3-Oxododecanoyl-CoA (R04742, EC 2.3.1.16). Catalysed by acetyl-CoA acyltransferase: KG102_10020.
(13) Decanoyl-CoA <=> trans-Dec-2-enoyl-CoA. Decanoyl-CoA + FAD <=> trans-Dec-2-enoyl-CoA + FADH2 (R04754, EC 1.3.3.6, 1.3.8.7). Catalysed by acyl-CoA oxidase: KG102_14770; acyl-CoA dehydrogenase: KG102_12975.
(14) trans-Dec-2-enoyl-CoA <=> (S)-Hydroxydecanoyl-CoA. Reaction R04744. No gene is listed for this step.
(15) (S)-Hydroxydecanoyl-CoA <=> 3-Oxodecanoyl-CoA. Reaction R04743. No gene is listed for this step.
(16) 3-Oxodecanoyl-CoA <=> Octanoyl-CoA + Acetyl-CoA. Octanoyl-CoA + Acetyl-CoA <=> CoA + 3-Oxodecanoyl-CoA (R03778, EC 2.3.1.16). Catalysed by acetyl-CoA acyltransferase: KG102_10020.
(17) Octanoyl-CoA <=> trans-Oct-2-enoyl-CoA. Octanoyl-CoA + FAD <=> trans-Oct-2-enoyl-CoA + FADH2 (R03777, EC 1.3.3.6, 1.3.8.7). Catalysed by acyl-CoA oxidase: KG102_14770; acyl-CoA dehydrogenase: KG102_12975.
(18) trans-Oct-2-enoyl-CoA <=> (S)-3-Hydroxyoctanoyl-CoA. Reaction R04746. No gene is listed for this step.
(19) (S)-3-Hydroxyoctanoyl-CoA <=> 3-Oxooctanoyl-CoA. Reaction R04745. No gene is listed for this step.
(20) 3-Oxooctanoyl-CoA <=> Hexanoyl-CoA + Acetyl-CoA. Hexanoyl-CoA + Acetyl-CoA <=> CoA + 3-Oxooctanoyl-CoA (R04747, EC 2.3.1.16). Catalysed by acetyl-CoA acyltransferase: KG102_10020.
(21) Hexanoyl-CoA <=> trans-Hex-2-enoyl-CoA. Hexanoyl-CoA + FAD <=> trans-Hex-2-enoyl-CoA + FADH2 (R04751, EC 1.3.3.6, 1.3.8.7). Catalysed by acyl-CoA oxidase: KG102_14770; acyl-CoA dehydrogenase: KG102_12975.
(22) trans-Hex-2-enoyl-CoA <=> (S)-Hydroxyhexanoyl-CoA. Reaction R04749. No gene is listed for this step.
(23) (S)-Hydroxyhexanoyl-CoA <=> 3-Oxohexanoyl-CoA. Reaction R04748. No gene is listed for this step.
(24) 3-Oxohexanoyl-CoA <=> Butanoyl-CoA + Acetyl-CoA. Acetyl-CoA + Butanoyl-CoA <=> CoA + 3-Oxohexanoyl-CoA (R01177, EC 2.3.1.16, 2.3.1.9). Catalysed by acetyl-CoA C-acetyltransferase: KG102_05120, KG102_12995, KG102_14780; acetyl-CoA acyltransferase: KG102_10020.
(25) Butanoyl-CoA <=> Crotonoyl-CoA. Butanoyl-CoA + FAD <=> FADH2 + Crotonoyl-CoA (R01175, EC 1.3.3.6, 1.3.8.7). Catalysed by acyl-CoA oxidase: KG102_14770; acyl-CoA dehydrogenase: KG102_12975.
(26) Crotonoyl-CoA <=> (S)-3-Hydroxybutanoyl-CoA. Reaction R03026. No gene is listed for this step.
(27) (S)-3-Hydroxybutanoyl-CoA <=> Acetoacetyl-CoA. Reaction R01975. No gene is listed for this step.
(28) Acetoacetyl-CoA <=> Acetyl-CoA. 2 Acetyl-CoA <=> CoA + Acetoacetyl-CoA (R00238, EC 2.3.1.16, 2.3.1.9). Catalysed by acetyl-CoA C-acetyltransferase: KG102_05120, KG102_12995, KG102_14780; acetyl-CoA acyltransferase: KG102_10020.

[Pentose phosphate pathway (Pentose phosphate cycle) (module M00004, partly present)]
(1) beta-D-Glucose 6-phosphate <=> D-Glucono-1,5-lactone 6-phosphate. beta-D-Glucose 6-phosphate + NADP+ <=> D-Glucono-1,5-lactone 6-phosphate + NADPH + H+ (R02736, EC 1.1.1.363, 1.1.1.49). Catalysed by glucose-6-phosphate 1-dehydrogenase: KG102_00565, KG102_08530. Alternatively: beta-D-Glucose 6-phosphate + NAD+ <=> D-Glucono-1,5-lactone 6-phosphate + NADH + H+ (R10907, EC 1.1.1.363). Catalysed by glucose-6-phosphate 1-dehydrogenase: KG102_00565, KG102_08530.
(2) D-Glucono-1,5-lactone 6-phosphate <=> 6-Phospho-D-gluconate. Reaction R02035. No gene is listed for this step.
(3) 6-Phospho-D-gluconate <=> D-Ribulose 5-phosphate. 6-Phospho-D-gluconate + NADP+ <=> D-Ribulose 5-phosphate + CO2 + NADPH + H+ (R01528, EC 1.1.1.44). Catalysed by 6-phosphogluconate dehydrogenase: gnd (KG102_00015), gndA (KG102_10000). Alternatively: 6-Phospho-D-gluconate + NAD+ <=> D-Ribulose 5-phosphate + CO2 + NADH + H+ (R10221, EC 1.1.1.343). Catalysed by 6-phosphogluconate dehydrogenase: gnd, gndA.
(4) D-Ribulose 5-phosphate <=> D-Xylulose 5-phosphate. Reaction R01529 (rpe), as in step 4 of module M00007.
(5) From the product of step 3: D-Ribulose 5-phosphate <=> D-Ribose 5-phosphate. Reaction R01056 (KG102_05920), as in step 5 of module M00007.
(6) D-Ribose 5-phosphate + D-Xylulose 5-phosphate <=> Sedoheptulose 7-phosphate + D-Glyceraldehyde 3-phosphate. Reaction R01641 (KG102_08540), as in step 3 of module M00007.
(7) Sedoheptulose 7-phosphate + D-Glyceraldehyde 3-phosphate <=> D-Erythrose 4-phosphate + D-Fructose 6-phosphate. Reaction R08575 (tal), as in step 2 of module M00007.
(8) D-Erythrose 4-phosphate + D-Xylulose 5-phosphate <=> D-Fructose 6-phosphate + D-Glyceraldehyde 3-phosphate. Reaction R01067 (KG102_08540), as in step 1 of module M00007.
(9) D-Fructose 6-phosphate <=> alpha-D-Glucose 6-phosphate. Reaction R13199 (pgi), as in step 2 of module M00001.
(10) alpha-D-Glucose 6-phosphate <=> beta-D-Glucose 6-phosphate (R02739, EC 5.3.1.9). Catalysed by glucose-6-phosphate isomerase: pgi.

[Tetrahydrofolate biosynthesis, GTP => THF (module M00126, partly present)]
(1) GTP <=> Formamidopyrimidine nucleoside triphosphate. GTP + H2O <=> Formamidopyrimidine nucleoside triphosphate (R00428, EC 3.5.4.16). Catalysed by GTP cyclohydrolase IA: folE (KG102_01735).
(2) Formamidopyrimidine nucleoside triphosphate <=> 2,5-Diaminopyrimidine nucleoside triphosphate. Formamidopyrimidine nucleoside triphosphate + H2O <=> 2,5-Diaminopyrimidine nucleoside triphosphate + Formate (R05046, EC 3.5.4.16). Catalysed by GTP cyclohydrolase IA: folE.
(3) 2,5-Diaminopyrimidine nucleoside triphosphate <=> 2,5-Diamino-6-(5'-triphosphoryl-3',4'-trihydroxy-2'-oxopentyl)-amino-4-oxopyrimidine (R05048, EC 3.5.4.16). Catalysed by GTP cyclohydrolase IA: folE.
(4) 2,5-Diamino-6-(5'-triphosphoryl-3',4'-trihydroxy-2'-oxopentyl)-amino-4-oxopyrimidine <=> 7,8-Dihydroneopterin 3'-triphosphate. 7,8-Dihydroneopterin 3'-triphosphate + H2O <=> 2,5-Diamino-6-(5'-triphosphoryl-3',4'-trihydroxy-2'-oxopentyl)-amino-4-oxopyrimidine (R04639, EC 3.5.4.16). Catalysed by GTP cyclohydrolase IA: folE.
(5) 7,8-Dihydroneopterin 3'-triphosphate <=> Dihydroneopterin phosphate. Reaction R04638. No gene is listed for this step.
(6) Dihydroneopterin phosphate <=> 7,8-Dihydroneopterin. Reaction R04621. No gene is listed for this step.
Alternative to steps 5-6: 7,8-Dihydroneopterin 3'-triphosphate <=> 7,8-Dihydroneopterin. 7,8-Dihydroneopterin 3'-triphosphate + 3 H2O <=> 7,8-Dihydroneopterin + 3 Orthophosphate (R04620, EC 3.1.3.1). Catalysed by alkaline phosphatase: phoA (KG102_02025).
(7) 7,8-Dihydroneopterin <=> 6-(Hydroxymethyl)-7,8-dihydropterin. Reaction R03504. No gene is listed for this step.
(8) 6-(Hydroxymethyl)-7,8-dihydropterin <=> 6-Hydroxymethyl-7,8-dihydropterin diphosphate. Reaction R03503. No gene is listed for this step.
(9) From the product of step 7: 6-(Hydroxymethyl)-7,8-dihydropterin <=> Dihydropteroate. 6-(Hydroxymethyl)-7,8-dihydropterin + 4-Aminobenzoate <=> Dihydropteroate + H2O (R03066, EC 2.5.1.15). Catalysed by dihydropteroate synthase: folP (KG102_01740), folP (KG102_03565).
(10) From the product of step 8: 6-Hydroxymethyl-7,8-dihydropterin diphosphate <=> Dihydropteroate. 6-Hydroxymethyl-7,8-dihydropterin diphosphate + 4-Aminobenzoate <=> Diphosphate + Dihydropteroate (R03067, EC 2.5.1.15). Catalysed by dihydropteroate synthase: folP.
(11) Dihydropteroate <=> Dihydrofolate. ATP + Dihydropteroate + L-Glutamate <=> ADP + Orthophosphate + Dihydrofolate (R02237, EC 6.3.2.12, 6.3.2.17). Catalysed by dihydrofolate synthase / folylpolyglutamate synthase: KG102_06365.
(12) Dihydrofolate <=> Tetrahydrofolate. Tetrahydrofolate + NAD+ <=> Dihydrofolate + NADH + H+ (R00936, EC 1.5.1.3). Catalysed by dihydrofolate reductase: KG102_06770. Alternatively: Tetrahydrofolate + NADP+ <=> Dihydrofolate + NADPH + H+ (R00939, EC 1.5.1.3). Catalysed by dihydrofolate reductase: KG102_06770.

[Riboflavin biosynthesis, plants and bacteria, GTP => riboflavin/FMN/FAD (module M00125, partly present)]
(1) GTP <=> 2,5-Diamino-6-(5-phospho-D-ribosylamino)pyrimidin-4(3H)-one. GTP + 4 H2O <=> Formate + 2,5-Diamino-6-(5-phospho-D-ribosylamino)pyrimidin-4(3H)-one + 2 Orthophosphate (R00425, EC 3.5.4.25). Catalysed by 3,4-dihydroxy 2-butanone 4-phosphate synthase / GTP cyclohydrolase II: ribB (KG102_09160).
(2) 2,5-Diamino-6-(5-phospho-D-ribosylamino)pyrimidin-4(3H)-one <=> 5-Amino-6-(5'-phosphoribosylamino)uracil. 2,5-Diamino-6-(5-phospho-D-ribosylamino)pyrimidin-4(3H)-one + H2O <=> 5-Amino-6-(5'-phosphoribosylamino)uracil + Ammonia (R03459, EC 3.5.4.26). Catalysed by diaminohydroxyphosphoribosylaminopyrimidine deaminase / 5-amino-6-(5-phosphoribosylamino)uracil reductase: ribD (KG102_09170).
(3) 5-Amino-6-(5'-phosphoribosylamino)uracil <=> 5-Amino-6-(5'-phospho-D-ribitylamino)uracil. 5-Amino-6-(5'-phospho-D-ribitylamino)uracil + NADP+ <=> 5-Amino-6-(5'-phosphoribosylamino)uracil + NADPH + H+ (R03458, EC 1.1.1.193). Catalysed by diaminohydroxyphosphoribosylaminopyrimidine deaminase / 5-amino-6-(5-phosphoribosylamino)uracil reductase: ribD.
(4) 5-Amino-6-(5'-phospho-D-ribitylamino)uracil <=> 5-Amino-6-(1-D-ribitylamino)uracil. Reaction R07280. No gene is listed for this step.
(5) New starting compound: D-Ribulose 5-phosphate <=> L-3,4-Dihydroxybutan-2-one 4-phosphate. D-Ribulose 5-phosphate <=> L-3,4-Dihydroxybutan-2-one 4-phosphate + Formate (R07281, EC 4.1.99.12). Catalysed by 3,4-dihydroxy 2-butanone 4-phosphate synthase / GTP cyclohydrolase II: ribB.
(6) 5-Amino-6-(1-D-ribitylamino)uracil + L-3,4-Dihydroxybutan-2-one 4-phosphate <=> 6,7-Dimethyl-8-(D-ribityl)lumazine. 5-Amino-6-(1-D-ribitylamino)uracil + L-3,4-Dihydroxybutan-2-one 4-phosphate <=> 6,7-Dimethyl-8-(D-ribityl)lumazine + 2 H2O + Orthophosphate (R04457, EC 2.5.1.78). Catalysed by 6,7-dimethyl-8-ribityllumazine synthase: KG102_09155.
(7) 6,7-Dimethyl-8-(D-ribityl)lumazine <=> Riboflavin. 2 6,7-Dimethyl-8-(D-ribityl)lumazine <=> Riboflavin + 5-Amino-6-(1-D-ribitylamino)uracil (R00066, EC 2.5.1.9). Catalysed by riboflavin synthase: KG102_09165.
(8) Riboflavin <=> FMN. ATP + Riboflavin <=> ADP + FMN (R00549, EC 2.7.1.26). Catalysed by riboflavin kinase / FMN adenylyltransferase: KG102_06680.
(9) FMN <=> FAD. ATP + FMN <=> Diphosphate + FAD (R00161, EC 2.7.7.2). Catalysed by riboflavin kinase / FMN adenylyltransferase: KG102_06680.

[Gluconeogenesis, oxaloacetate => fructose-6P (module M00003, partly present)]
(1) Oxaloacetate <=> Phosphoenolpyruvate. GTP + Oxaloacetate <=> GDP + Phosphoenolpyruvate + CO2 (R00431, EC 4.1.1.32). Catalysed by phosphoenolpyruvate carboxykinase (GTP): KG102_14915. Alternatively: ITP + Oxaloacetate <=> IDP + Phosphoenolpyruvate + CO2 (R00726, EC 4.1.1.32). Catalysed by phosphoenolpyruvate carboxykinase (GTP): KG102_14915.
(2) Phosphoenolpyruvate <=> 2-Phospho-D-glycerate. Reaction R00658 (eno), as in step 9 of module M00001.
(3) 2-Phospho-D-glycerate <=> 3-Phospho-D-glycerate. Reaction R01518 (KG102_01860), as in step 8 of module M00001.
(4) 3-Phospho-D-glycerate <=> 3-Phospho-D-glyceroyl phosphate. Reaction R01512 (KG102_08500), as in step 7 of module M00001.
(5) 3-Phospho-D-glyceroyl phosphate <=> D-Glyceraldehyde 3-phosphate. Reaction R01061 (gap), as in step 6 of module M00001.
(6) D-Glyceraldehyde 3-phosphate <=> Glycerone phosphate. Reaction R01015 (tpiA), as in step 5 of module M00001.
(7) Glycerone phosphate + D-Glyceraldehyde 3-phosphate <=> D-Fructose 1,6-bisphosphate. Reaction R01068 (KG102_00795, fbaA), as in step 4 of module M00001.
(8) D-Fructose 1,6-bisphosphate <=> D-Fructose 6-phosphate. Reaction R00762. No gene is listed for this step.

[C5 isoprenoid biosynthesis, non-mevalonate pathway (module M00096, partly present)]
(1) D-Glyceraldehyde 3-phosphate + Pyruvate <=> 1-Deoxy-D-xylulose 5-phosphate. Pyruvate + D-Glyceraldehyde 3-phosphate <=> 1-Deoxy-D-xylulose 5-phosphate + CO2 (R05636, EC 2.2.1.7). Catalysed by 1-deoxy-D-xylulose-5-phosphate synthase: dxs (KG102_10040).
(2) 1-Deoxy-D-xylulose 5-phosphate <=> 2-C-Methyl-D-erythritol 4-phosphate. 2-C-Methyl-D-erythritol 4-phosphate + NADP+ <=> 1-Deoxy-D-xylulose 5-phosphate + NADPH + H+ (R05688, EC 1.1.1.267). Catalysed by 1-deoxy-D-xylulose-5-phosphate reductoisomerase: dxr (KG102_06550).
(3) 2-C-Methyl-D-erythritol 4-phosphate <=> 4-(Cytidine 5'-diphospho)-2-C-methyl-D-erythritol. 2-C-Methyl-D-erythritol 4-phosphate + CTP <=> 4-(Cytidine 5'-diphospho)-2-C-methyl-D-erythritol + Diphosphate (R05633, EC 2.7.7.60). Catalysed by 2-C-methyl-D-erythritol 4-phosphate cytidylyltransferase: ispD (KG102_01915).
(4) 4-(Cytidine 5'-diphospho)-2-C-methyl-D-erythritol <=> 2-Phospho-4-(cytidine 5'-diphospho)-2-C-methyl-D-erythritol. 4-(Cytidine 5'-diphospho)-2-C-methyl-D-erythritol + ATP <=> 2-Phospho-4-(cytidine 5'-diphospho)-2-C-methyl-D-erythritol + ADP (R05634, EC 2.7.1.148). Catalysed by 4-diphosphocytidyl-2-C-methyl-D-erythritol kinase: KG102_02960.
(5) 2-Phospho-4-(cytidine 5'-diphospho)-2-C-methyl-D-erythritol <=> 2-C-Methyl-D-erythritol 2,4-cyclodiphosphate. 2-Phospho-4-(cytidine 5'-diphospho)-2-C-methyl-D-erythritol <=> 2-C-Methyl-D-erythritol 2,4-cyclodiphosphate + CMP (R05637, EC 4.6.1.12). Catalysed by 2-C-methyl-D-erythritol 2,4-cyclodiphosphate synthase: KG102_01920.
(6) 2-C-Methyl-D-erythritol 2,4-cyclodiphosphate <=> 1-Hydroxy-2-methyl-2-butenyl 4-diphosphate. 2-C-Methyl-D-erythritol 2,4-cyclodiphosphate + 2 Reduced ferredoxin <=> 1-Hydroxy-2-methyl-2-butenyl 4-diphosphate + H2O + 2 Oxidized ferredoxin (R08689, EC 1.17.7.1). Catalysed by (E)-4-hydroxy-3-methylbut-2-enyl-diphosphate synthase: ispG (KG102_06610). Alternatively: 1-Hydroxy-2-methyl-2-butenyl 4-diphosphate + H2O + Oxidized flavodoxin <=> 2-C-Methyl-D-erythritol 2,4-cyclodiphosphate + Reduced flavodoxin (R10859, EC 1.17.7.3). Catalysed by (E)-4-hydroxy-3-methylbut-2-enyl-diphosphate synthase: ispG.
(7) 1-Hydroxy-2-methyl-2-butenyl 4-diphosphate <=> Isopentenyl diphosphate. 1-Hydroxy-2-methyl-2-butenyl 4-diphosphate + 2 Reduced ferredoxin + 2 H+ <=> Isopentenyl diphosphate + 2 Oxidized ferredoxin + H2O (R05884, EC 1.17.7.4). Catalysed by 4-hydroxy-3-methylbut-2-en-1-yl diphosphate reductase: KG102_03390.
(8) Isopentenyl diphosphate <=> Dimethylallyl diphosphate. Reaction R01123. No gene is listed for this step.

[Leucine degradation, leucine => acetoacetate + acetyl-CoA (module M00036, partly present)]
(1) L-Leucine <=> 4-Methyl-2-oxopentanoate. L-Leucine + 2-Oxoglutarate <=> 4-Methyl-2-oxopentanoate + L-Glutamate (R01090, EC 2.6.1.42). Catalysed by branched-chain amino acid aminotransferase: KG102_04515, KG102_09635.
(2) 4-Methyl-2-oxopentanoate + Enzyme N6-(lipoyl)lysine => [Dihydrolipoyllysine-residue (2-methylpropanoyl)transferase] S-(3-methylbutanoyl)dihydrolipoyllysine. 4-Methyl-2-oxopentanoate + Thiamin diphosphate <=> 3-Methyl-1-hydroxybutyl-ThPP + CO2 (R07601, EC 1.2.4.4). Catalysed by 2-oxoisovalerate dehydrogenase E1 component subunit alpha: pdhA (KG102_05135), pdhA (KG102_17290); 2-oxoisovalerate dehydrogenase E1 component subunit beta: KG102_05140, KG102_17285. Then: 3-Methyl-1-hydroxybutyl-ThPP + Enzyme N6-(lipoyl)lysine <=> [Dihydrolipoyllysine-residue (2-methylpropanoyl)transferase] S-(3-methylbutanoyl)dihydrolipoyllysine + Thiamin diphosphate (R07602, EC 1.2.4.4). Catalysed by 2-oxoisovalerate dehydrogenase E1 component subunit alpha: pdhA; 2-oxoisovalerate dehydrogenase E1 component subunit beta: KG102_05140, KG102_17285.
(3) [Dihydrolipoyllysine-residue (2-methylpropanoyl)transferase] S-(3-methylbutanoyl)dihydrolipoyllysine <=> 3-Methylbutanoyl-CoA + Enzyme N6-(dihydrolipoyl)lysine. 3-Methylbutanoyl-CoA + Enzyme N6-(dihydrolipoyl)lysine <=> CoA + [Dihydrolipoyllysine-residue (2-methylpropanoyl)transferase] S-(3-methylbutanoyl)dihydrolipoyllysine (R04097, EC 2.3.1.168). Catalysed by 2-oxoisovalerate dehydrogenase E2 component (dihydrolipoyl transacylase): KG102_05145, KG102_17280.
(4) Enzyme N6-(dihydrolipoyl)lysine <=> Enzyme N6-(lipoyl)lysine. Reaction R07618 (lpdA), as in step 6 of module M00009.
(5) From the product of step 3: 3-Methylbutanoyl-CoA <=> 3-Methylcrotonyl-CoA. 3-Methylbutanoyl-CoA + FAD <=> 3-Methylcrotonyl-CoA + FADH2 (R04095, EC 1.3.8.7). Catalysed by acyl-CoA dehydrogenase: KG102_12975.
